Cardiolipin Biosynthesis CL(18:0/16:0/18:2(9Z,12Z)/18:0) (SMP0093421, PW094442)

Organism: Rattus norvegicus
Category: Metabolic

Summary:
Cardiolipin (CL) is an important component of the inner mitochondrial membrane where it constitutes about 20% of the total lipid composition. It is essential for the optimal function of numerous enzymes that are involved in mitochondrial energy metabolism (Wikipedia). Cardiolipin biosynthesis occurs mainly in the mitochondria, but there also exists an alternative synthesis route for CDP-diacylglycerol that takes place in the endoplasmic reticulum. This second route may supplement this pathway. All membrane-localized enzymes are coloured dark green in the image. First, dihydroxyacetone phosphate (or glycerone phosphate) from glycolysis is used by the cytosolic enzyme glycerol-3-phosphate dehydrogenase [NAD(+)] to synthesize sn-glycerol 3-phosphate. Second, the mitochondrial outer membrane enzyme glycerol-3-phosphate acyltransferase esterifies an acyl-group to the sn-1 position of sn-glycerol 3-phosphate to form 1-acyl-sn-glycerol 3-phosphate (lysophosphatidic acid or LPA). Third, the enzyme 1-acyl-sn-glycerol-3-phosphate acyltransferase converts LPA into phosphatidic acid (PA or 1,2-diacyl-sn-glycerol 3-phosphate) by esterifying an acyl-group to the sn-2 position of the glycerol backbone. PA is then transferred to the inner mitochondrial membrane to continue cardiolipin synthesis. Fourth, magnesium-dependent phosphatidate cytidylyltransferase catalyzes the conversion of PA into CDP-diacylglycerol. Fifth, CDP-diacylglycerol--glycerol-3-phosphate 3-phosphatidyltransferase synthesizes phosphatidylglycerophosphate (PGP). Sixth, phosphatidylglycerophosphatase and protein-tyrosine phosphatase dephosphorylates PGP to form phosphatidylglycerol (PG). Last, cardiolipin synthase catalyzes the synthesis of cardiolipin by transferring a phosphatidyl group from a second CDP-diacylglycerol to PG. It requires a divalent metal cation cofactor.

Reactions and transport:
1. NADH + Dihydroxyacetone phosphate + Hydrogen Ion => NAD + Glycerol 3-phosphate; catalysed by Glycerol-3-phosphate dehydrogenase [NAD(+)], cytoplasmic (Gpd1l)
2. Stearoyl-CoA + Glycerol 3-phosphate => Coenzyme A + LPA(18:0/0:0); catalysed by Glycerol-3-phosphate acyltransferase 2, mitochondrial (Gpat2)
3. LPA(18:0/0:0) + Palmityl-CoA => Coenzyme A + PA(18:0/16:0); catalysed by 1-acylglycerol-3-phosphate O-acyltransferase 1
4. Transport: PA(18:0/16:0) [Mitochondrial Outer Membrane] => PA(18:0/16:0) [Mitochondrial Inner Membrane]
5. Cytidine triphosphate + PA(18:0/16:0) => Pyrophosphate + CDP-DG(18:0/16:0); catalysed by Phosphatidate cytidylyltransferase (Cds2); EC 2.7.7.41
6. CDP-DG(18:0/16:0) + Glycerol 3-phosphate => Cytidine monophosphate + PGP(18:0/16:0); catalysed by CDP-diacylglycerol--glycerol-3-phosphate 3-phosphatidyltransferase (Pgs1); EC 2.7.8.5
7. Water + PGP(18:0/16:0) => PG(18:0/16:0) + Phosphate; catalysed by Phosphatidylglycerophosphatase and protein-tyrosine phosphatase 1 (Ptpmt1)
8. PG(18:0/16:0) + CDP-DG(18:2(9Z,12Z)/18:0) => Cytidine monophosphate + CL(18:0/16:0/18:2(9Z,12Z)/18:0); catalysed by Cardiolipin synthase (CMP-forming) (Crls1)

Linked pathways:
Glycolysis via Dihydroxyacetone phosphate

Proteins:
Phosphatidate cytidylyltransferase (Cds2, G3V8W2); Phosphatidylglycerophosphatase and protein-tyrosine phosphatase 1 (Ptpmt1, G3V7B6); CDP-diacylglycerol--glycerol-3-phosphate 3-phosphatidyltransferase (Pgs1, D4A5W8); Cardiolipin synthase (CMP-forming) (Crls1, Q5U2V5); Glycerol-3-phosphate dehydrogenase [NAD(+)] (Gpd1l, D3ZAP9); Glycerol-3-phosphate acyltransferase 2, mitochondrial (Gpat2, D3ZI76); 1-acylglycerol-3-phosphate O-acyltransferase 1

Metabolites:
CDP-DG(18:0/16:0); CDP-DG(18:2(9Z,12Z)/18:0); CL(18:0/16:0/18:2(9Z,12Z)/18:0); Coenzyme A; Cytidine monophosphate; Cytidine triphosphate; Dihydroxyacetone phosphate; Glycerol 3-phosphate; Hydrogen Ion; LPA(18:0/0:0); NAD; NADH; PA(18:0/16:0); PG(18:0/16:0); PGP(18:0/16:0); Palmityl-CoA; Phosphate; Pyrophosphate; Stearoyl-CoA; Water